AGORA2 Enterococcus faecalis B1290: Heme synthesis
Organism: Enterococcus faecalis B1290
7 reactions and 2 genes.

1. Ferrochelatase, Cytosol (FCLTc)
   Fe2+ + Protoporphyrin => 2 H+ + Protoheme  (cytosol)
   Genes: QAG_RS08580
   MetaNetX MNXR70157

2. glutamate-1-semialdehyde aminotransferase (G1SAT), EC 5.4.3.8
   L-Glutamate 1-semialdehyde <=> 5-Amino-4-oxopentanoate  (cytosol)
   MetaNetX MNXR2422

3. Porphobilinogen Synthase (PPBNGS), EC 4.2.1.24
   2 5-Amino-4-oxopentanoate => 2 H2O + H+ + Porphobilinogen  (cytosol)
   Rhea 24067; KEGG R00036; MetaNetX MNXR103095

4. Hydroxymethylbilane Synthase (HMBS), EC 2.5.1.61, 4.3.1.8
   H2O + 4 Porphobilinogen => Hydroxymethylbilane + 4 Ammonium  (cytosol)
   Rhea 13188; KEGG R00084; MetaNetX MNXR100658

5. Uroporphyrinogen-Iii Synthase (UPP3S), EC 4.2.1.75
   Hydroxymethylbilane => H2O + Uroporphyrinogen III  (cytosol)
   KEGG R03165; MetaNetX MNXR105139

6. Uroporphyrinogen Decarboxylase (Uroporphyrinogen Iii) (UPPDC1), EC 4.1.1.37
   4 H+ + Uroporphyrinogen III => 4 CO2 + Coproporphyrinogen III  (cytosol)
   KEGG R03197; MetaNetX MNXR105140

7. Coproporphyrinogen Oxidase (O2 Required) (CPPPGO), EC 1.3.3.3
   Coproporphyrinogen III + 2 H+ + O2 => 2 CO2 + 2 H2O + Protoporphyrinogen IX  (cytosol)
   Genes: QAG_RS05325
   Rhea 18260; KEGG R03220; MetaNetX MNXR96880